Inositol phosphate metabolism in Dermacoccus nishinomiyaensis
Subsystem of Dermacoccus_nishinomiyaensis (opencobra/cobratoolbox), a genome-scale metabolic model of Dermacoccus nishinomiyaensis. It holds 4 reactions and 3 genes.

reaction | equation | compartment | EC | gene rule | PMID
MI1PI: Myo-inositol-1-phosphate isomerase | 1D-myo-inositol 1-phosphate(2-) <=> D-Glucose 6-phosphate | cytosol | - | g.244937.CDS.782 | -
MI1PP: Myo-Inositol 1-Phosphatase | Water + 1D-myo-inositol 1-phosphate(2-) => myo-inositol + hydrogenphosphate | cytosol | 3.1.3.25 | g.244937.CDS.1077 or g.244937.CDS.2827 | -
MI3PP: Myo-Inositol 3-Phosphatase | Water + 1D-myo-inositol 3-phosphate(2-) => myo-inositol + hydrogenphosphate | cytosol | 3.1.3.25 | g.244937.CDS.2827 or g.244937.CDS.1077 | -
MI4PP: Myo-Inositol 4-Phosphatase | Water + 1D-myo-inositol 4-phosphate(2-) => myo-inositol + hydrogenphosphate | cytosol | 3.1.3.25 | g.244937.CDS.1077 or g.244937.CDS.2827 | -

Genes: g.244937.CDS.782, g.244937.CDS.1077, g.244937.CDS.2827